One subsystem of 553207.3 (emmamglass/ProbioticsAndWomensHealth), a genome-scale metabolic model of Corynebacterium matruchotii ATCC 14266: 14 reactions and 19 genes.
The model file names no subsystems; reactions are grouped by the subsystem or pathway that their identifiers have in BiGG, VMH, KEGG or MetaCyc, so a group may be only a fragment of its pathway.
Gene identifiers with a prefix, such as pvg:CRN77_12695, appear to be sequence matches in KEGG and can belong to other species.

1. Ribokinase, EC 2.7.1.15
   D-Ribose + ATP <-> ribose-5-phosphate + ADP + H+  (cytosol)
   Genes: pvg:CRN77_12695 or cpeg:CPELA_08510 or mbj:KQ51_01759 or pvl:AOB99_08105

2. 5-phosphoribose pyrophosphorylase, EC 2.7.6.1
   ATP + ribose-5-phosphate <-> AMP + H+ + PRPP  (cytosol)
   Genes: cvt:B843_04890

3. 5-phosphoribose isomerase, EC 5.3.1.6
   ribose-5-phosphate <-> D-Ribulose5-phosphate  (cytosol)
   Genes: cpho:CPHO_03155

4. Phosphogluconate Dehydrogenase (Decarboxylating), EC 1.1.1.351, 1.1.1.44
   NADP + 6-Phospho-D-gluconate <-> D-Ribulose5-phosphate + NADPH + CO2  (cytosol)
   Genes: mkr:MKOR_00050 or cmv:CMUST_07860 or snu:SPNA45_01674

5. Erythrose-4-Phosphate Epimerase, EC 5.1.3.1
   D-Ribulose5-phosphate <-> D-Xylulose5-phosphate  (cytosol)
   Genes: cmv:CMUST_08465

6. Transketolase, EC 2.2.1.1
   D-Xylulose5-phosphate + alpha-D-Ribose 5-phosphate <-> Sedoheptulose7-phosphate + Glyceraldehyde3-phosphate  (cytosol)
   Genes: apv:Apar_0129 or cvt:B843_07375

7. D-Fructose 6-phosphate:D-glyceraldehyde-3-phosphate glycolaldehyde transferase, EC 2.2.1.1
   D-Xylulose5-phosphate + D-Erythrose4-phosphate <-> Glyceraldehyde3-phosphate + 6-O-phosphonato-beta-D-fructofuranose  (cytosol)
   Genes: apv:Apar_0129 or cvt:B843_07375

8. Transaldolase, EC 2.2.1.2
   Glyceraldehyde3-phosphate + Sedoheptulose7-phosphate <-> D-fructose-6-phosphate + D-Erythrose4-phosphate  (cytosol)
   Genes: cmv:CMUST_08395

9. 2-Deoxy-D-Ribose-5-Phosphate Acetaldehyde-Lyase (D-Glyceraldehyde-3-Phosphate-Forming), EC 4.1.2.4
   deoxyribose-5-phosphate <-> Acetaldehyde + Glyceraldehyde3-phosphate  (cytosol)
   Genes: cgk:CGERO_09815

10. Deoxyribokinase, EC 2.7.1.15
   deoxyribose-5-phosphate + ADP + H+ <-> Thyminose + ATP  (cytosol)
   Genes: pvg:CRN77_12695 or cpeg:CPELA_08510 or mbj:KQ51_01759 or pvl:AOB99_08105

11. ATP:(R)-glycerate 2-phosphotransferase, EC 2.7.1.-, 2.7.1.165, 2.7.1.31
   Glycerate + ATP <-> 2-Phospho-D-glycerate + ADP + H+  (cytosol)
   Genes: cmv:CMUST_10255

12. Phosphoglucomutase, EC 5.4.2.2, 5.4.2.7
   Ribose 1-phosphate <-> alpha-D-Ribose 5-phosphate  (cytosol)
   Genes: cmv:CMUST_12690 or salx:SALLE_v1c03860

13. 6-phosphoglucose dehydrogenase, EC 1.1.1.49
   NADP + beta-D-Glucose 6-phosphate <-> NADPH + H+ + 6-phospho-D-glucono-1-5-lactone  (cytosol)
   Genes: cmv:CMUST_08400

14. 6-Phosphogluconolactonase, EC 3.1.1.31
   6-phospho-D-glucono-1-5-lactone + H2O <-> 6-Phospho-D-gluconate + H+  (cytosol)
   Genes: cmv:CMUST_08410

Genes: pvg:CRN77_12695, cpeg:CPELA_08510, mbj:KQ51_01759, pvl:AOB99_08105, apv:Apar_0129, cvt:B843_07375, cmv:CMUST_10255, cmv:CMUST_08410, cmv:CMUST_12690, salx:SALLE_v1c03860, cmv:CMUST_08400, mkr:MKOR_00050, cmv:CMUST_07860, snu:SPNA45_01674, cmv:CMUST_08465, cvt:B843_04890, cmv:CMUST_08395, cgk:CGERO_09815, cpho:CPHO_03155

Subsystem: Pentose phosphate pathway